One subsystem of Carnobacterium_maltaromaticum_A42_bc86_testmultiplegenomes (TheMEMOLab/SalmonMicrobialGenomeAtlas_SMGA), a genome-scale metabolic model of Carnobacterium maltaromaticum: 13 reactions and 19 genes.
The model file names no subsystems; reactions are grouped by the subsystem or pathway that their identifiers have in BiGG, VMH, KEGG or MetaCyc, so a group may be only a fragment of its pathway.

reaction | equation | compartment | EC | gene rule | PMID
N6 Acetyl LL 2 6 diaminoheptanedioate amidohydrolase | H2O + N6-Acetyl-LL-2,6-diaminoheptanedioate ⇌ Acetate + LL-2,6-Diaminoheptanedioate | cytosol | 3.5.1.47 | Carnobacterium_maltaromaticum_A42_bc86__testmultiplegenomes.RAST.CDS.2757 | -
N Succinyl LL 2 6 diaminoheptanedioate amidohydrolase | H2O + N-Succinyl-LL-2,6-diaminoheptanedioate ⇌ LL-2,6-Diaminoheptanedioate + Succinate | cytosol | 3.5.1.18 | Carnobacterium_maltaromaticum_A42_bc86__testmultiplegenomes.RAST.CDS.1399 or Carnobacterium_maltaromaticum_A42_bc86__testmultiplegenomes.RAST.CDS.614 or Carnobacterium_maltaromaticum_A42_bc86__testmultiplegenomes.RAST.CDS.615 or Carnobacterium_maltaromaticum_A42_bc86__testmultiplegenomes.RAST.CDS.1398 or Carnobacterium_maltaromaticum_A42_bc86__testmultiplegenomes.RAST.CDS.3532 | -
LL 2 6 Diaminoheptanedioate 2 epimerase | LL-2,6-Diaminoheptanedioate ⇌ 26dap_M | cytosol | 5.1.1.7 | Carnobacterium_maltaromaticum_A42_bc86__testmultiplegenomes.RAST.CDS.1544 | -
meso 2 6 diaminoheptanedioate carboxy lyase L lysine forming | H+ + 26dap_M → CO2 + L-Lysine | cytosol | 4.1.1.20 | Carnobacterium_maltaromaticum_A42_bc86__testmultiplegenomes.RAST.CDS.1959 | -
UDP N acetylmuramoyl L alanyl D glutamate L meso 2 6 diaminoheptanedioate gamma ligase ADP forming | ATP + 26dap_M + UDP-N-acetylmuramoyl-L-alanyl-D-glutamate → ADP + Phosphate + H+ + UDP-N-acetylmuramoyl-L-alanyl-D-gamma-glutamyl-meso-2,6-diaminopimelate | cytosol | 6.3.2.13 | Carnobacterium_maltaromaticum_A42_bc86__testmultiplegenomes.RAST.CDS.268 or Carnobacterium_maltaromaticum_A42_bc86__testmultiplegenomes.RAST.CDS.1524 | -
UDP N acetylmuramoyl L alanyl D glutamyl meso 2 6 diaminoheptanedioate D alanyl D alanine ligaseADP forming | ATP + D-Alanyl-D-alanine + UDP-N-acetylmuramoyl-L-alanyl-D-gamma-glutamyl-meso-2,6-diaminopimelate → ADP + Phosphate + H+ + UDP-N-acetylmuramoyl-L-alanyl-D-glutamyl-meso-2,6-diaminopimeloyl-D-alanyl-D-alanine | cytosol | 6.3.2.10, 6.3.2.15 | Carnobacterium_maltaromaticum_A42_bc86__testmultiplegenomes.RAST.CDS.800 | -
R04336 | l2a6o → H2O + H+ + 2,3,4,5-Tetrahydrodipicolinate | cytosol | 3.5.99.- | unknown gene | -
2 3 4 5 Tetrahydrodipicolinate NADP plus oxidoreductase | NADP+ + 2,3,4,5-Tetrahydrodipicolinate ⇌ H+ + NADPH + 2,3-Dihydrodipicolinate | cytosol | 1.3.1.26 | Carnobacterium_maltaromaticum_A42_bc86__testmultiplegenomes.RAST.CDS.1984 | -
2 3 4 5 tetrahydrodipicolinate NAD plus 4 oxidoreductase | H2O + NAD+ + 2,3,4,5-Tetrahydrodipicolinate ⇌ H+ + NADH + 2,3-Dihydrodipicolinate | cytosol | 1.17.1.8 | Carnobacterium_maltaromaticum_A42_bc86__testmultiplegenomes.RAST.CDS.1984 | -
2 3 4 5 tetrahydrodipicolinate NADP plus 4 oxidoreductase | H2O + NADP+ + 2,3,4,5-Tetrahydrodipicolinate ⇌ H+ + NADPH + 2,3-Dihydrodipicolinate | cytosol | - | Carnobacterium_maltaromaticum_A42_bc86__testmultiplegenomes.RAST.CDS.1984 | -
L aspartate 4 semialdehyde hydro lyase adding pyruvate and cyclizing 2S 4S 4 hydroxy 2 3 4 5 tetrahydrodipicolinate forming | Pyruvate + L-Aspartate 4-semialdehyde ⇌ H2O + H+ + 2,3-Dihydrodipicolinate | cytosol | 4.3.3.7 | Carnobacterium_maltaromaticum_A42_bc86__testmultiplegenomes.RAST.CDS.1816 or Carnobacterium_maltaromaticum_A42_bc86__testmultiplegenomes.RAST.CDS.1817 | -
Acetyl CoA L 2 3 4 5 tetrahydrodipicolinate N2 acetyltransferase | H2O + Acetyl-CoA + 2,3,4,5-Tetrahydrodipicolinate → CoA + N Acetyl L 2 amino 6 oxopimelate | cytosol | 2.3.1.89 | Carnobacterium_maltaromaticum_A42_bc86__testmultiplegenomes.RAST.CDS.2759 or Carnobacterium_maltaromaticum_A42_bc86__testmultiplegenomes.RAST.CDS.2760 | -
R04467 | 2-Oxoglutarate + N6-Acetyl-LL-2,6-diaminoheptanedioate ⇌ L-Glutamate + N Acetyl L 2 amino 6 oxopimelate | cytosol | 2.6.1.- | Carnobacterium_maltaromaticum_A42_bc86__testmultiplegenomes.RAST.CDS.2943 or Carnobacterium_maltaromaticum_A42_bc86__testmultiplegenomes.RAST.CDS.2942 or Carnobacterium_maltaromaticum_A42_bc86__testmultiplegenomes.RAST.CDS.2941 | -

Genes: Carnobacterium_maltaromaticum_A42_bc86__testmultiplegenomes.RAST.CDS.1959, Carnobacterium_maltaromaticum_A42_bc86__testmultiplegenomes.RAST.CDS.2757, Carnobacterium_maltaromaticum_A42_bc86__testmultiplegenomes.RAST.CDS.1399, Carnobacterium_maltaromaticum_A42_bc86__testmultiplegenomes.RAST.CDS.614, Carnobacterium_maltaromaticum_A42_bc86__testmultiplegenomes.RAST.CDS.615, Carnobacterium_maltaromaticum_A42_bc86__testmultiplegenomes.RAST.CDS.1398, Carnobacterium_maltaromaticum_A42_bc86__testmultiplegenomes.RAST.CDS.3532, Carnobacterium_maltaromaticum_A42_bc86__testmultiplegenomes.RAST.CDS.1544, Carnobacterium_maltaromaticum_A42_bc86__testmultiplegenomes.RAST.CDS.268, Carnobacterium_maltaromaticum_A42_bc86__testmultiplegenomes.RAST.CDS.1524, Carnobacterium_maltaromaticum_A42_bc86__testmultiplegenomes.RAST.CDS.1984, Carnobacterium_maltaromaticum_A42_bc86__testmultiplegenomes.RAST.CDS.2759, Carnobacterium_maltaromaticum_A42_bc86__testmultiplegenomes.RAST.CDS.2760, Carnobacterium_maltaromaticum_A42_bc86__testmultiplegenomes.RAST.CDS.2943, Carnobacterium_maltaromaticum_A42_bc86__testmultiplegenomes.RAST.CDS.2942, Carnobacterium_maltaromaticum_A42_bc86__testmultiplegenomes.RAST.CDS.2941, Carnobacterium_maltaromaticum_A42_bc86__testmultiplegenomes.RAST.CDS.800, Carnobacterium_maltaromaticum_A42_bc86__testmultiplegenomes.RAST.CDS.1816, Carnobacterium_maltaromaticum_A42_bc86__testmultiplegenomes.RAST.CDS.1817

Subsystem: Lysine biosynthesis